Ubiquinone and other terpenoid-quinone biosynthesis in Enterococcus faecium UAA951
Subsystem of AGORA2 Enterococcus faecium UAA951, a genome-scale metabolic model of Enterococcus faecium UAA951, version 2.01. It holds 19 reactions and 2 genes.

1. isochorismate synthase (ICHORS), EC 5.4.99.6
   chorismate <-> Isochorismate  (cytosol)

2. 2 succinyl 6 hydroxy 2 4 cyclohexadiene 1 carboxylate synthase (2S6HCC), EC 4.2.99.20, 2.2.1.9
   2-Oxoglutarate + H+ + Isochorismate <-> 2-Succinyl-6-hydroxy-2,4-cyclohexadiene-1-carboxylate + CO2 + Pyruvate  (cytosol)

3. O-succinylbenzoate-CoA synthase (SUCBZS), EC 4.2.1.-
   2-Succinyl-6-hydroxy-2,4-cyclohexadiene-1-carboxylate -> H2O + o-Succinylbenzoate  (cytosol)

4. o-succinylbenzoate-CoA ligase (SUCBZL), EC 6.2.1.26
   ATP + CoA + o-Succinylbenzoate -> AMP + Diphosphate + O-Succinylbenzoyl-CoA  (cytosol)

5. 1,4-dihydroxy-2-naphthoyl-CoA synthase (DHNAS)
   H+ + O-Succinylbenzoyl-CoA -> 1,4-Dihydroxy-2-naphthoyl-CoA + H2O  (cytosol)

6. 1,4-dihydroxy-2-naphthoyl-CoA hydrolase (NCOAH)
   1,4-Dihydroxy-2-naphthoyl-CoA + H2O -> CoA + 1,4-Dihydroxy-2-naphthoate + H+  (cytosol)

7. 1,4-dihydroxy-2-naphthoate octaprenyltransferase (DHNAOT)
   1,4-Dihydroxy-2-naphthoate + all-trans-Octaprenyl diphosphate -> 2-Demethylmenaquinone 8 + CO2 + H+ + Diphosphate  (cytosol)
   Genes: 1158543.3.760.peg

8. S-adenosylmethione:2-demthylmenaquinone methyltransferase (menaquinone 8) (AMMQT8r)
   2-Demethylmenaquinone 8 + S-Adenosyl-L-methionine <-> S-Adenosyl-L-homocysteine + H+ + Menaquinone 8  (cytosol)

9. S-adenosylmethione,2-demthylmenaquinone methyltransferase (menaquinone 7) (AMMQT72)
   S-Adenosyl-L-homocysteine + Menaquinol 7 + NADP+ -> 2-Demethylmenaquinone 7 + S-Adenosyl-L-methionine + NADPH  (cytosol)

10. 1,4-dihydroxy-2-naphthoate polyprenyltransferase (DHNAOT7), EC 2.5.1.74
   2-Demethylmenaquinone 7 + CO2 + NADH + Diphosphate -> 1,4-Dihydroxy-2-naphthoate + all-trans-Heptaprenyl diphosphate + NAD+  (cytosol)

11. 1,4-dihydroxy-2-naphthoate octaprenyltransferase (DHNAOT4), EC 2.5.1.74
   1,4-Dihydroxy-2-naphthoate + H+ + all-trans-Octaprenyl diphosphate -> 2-Demethylmenaquinol 8 + CO2 + Diphosphate  (cytosol)

12. S-adenosylmethione:2-demthylmenaquinole methyltransferase (menaquinone 8) (AMMQLT8), EC 2.1.1.163
   2-Demethylmenaquinol 8 + S-Adenosyl-L-methionine -> S-Adenosyl-L-homocysteine + H+ + Menaquinol 8  (cytosol)

13. 3-Dimethylubiquinonol 3-methyltransferase (DMQMT), EC 2.1.1.64
   2-Octaprenyl-3-methyl-5-hydroxy-6-methoxy-1,4-benzoquinol + S-Adenosyl-L-methionine -> S-Adenosyl-L-homocysteine + H+ + Ubiquinol-8  (cytosol)

14. 2-Octaprenyl-6-methoxy-benzoquinol methylase (OMBZLM), EC 2.1.1.201
   2-Octaprenyl-6-methoxy-1,4-benzoquinol + S-Adenosyl-L-methionine -> 2-Octaprenyl-3-methyl-6-methoxy- 1,4-benzoquinol + S-Adenosyl-L-homocysteine + H+  (cytosol)

15. 2-Octaprenyl-3-methyl-6-methoxy-1,4-benzoquinol hydroxylase (anaerobic) (OMMBLHX3), EC 1.14.13.-
   2-Octaprenyl-3-methyl-6-methoxy- 1,4-benzoquinol + 2 ATP + 3 H2O + NAD+ -> 2-Octaprenyl-3-methyl-5-hydroxy-6-methoxy-1,4-benzoquinol + 2 ADP + 3 H+ + NADH + 2 phosphate  (cytosol)

16. naphthoate synthase (NPHS), EC 4.1.3.36
   O-Succinylbenzoyl-CoA -> CoA + 1,4-Dihydroxy-2-naphthoate  (cytosol)

17. 2-octaprenyl-6-methoxyphenol hydroxylase (anaerobic) (OMPHHX3), EC 1.14.13.-
   2-Octaprenyl-6-methoxyphenol + 2 ATP + 3 H2O + NAD+ -> 2-Octaprenyl-6-methoxy-1,4-benzoquinol + 2 ADP + 3 H+ + NADH + 2 phosphate  (cytosol)

18. Octaprenyl-hydroxybenzoate decarboxylase (OPHBDC), EC 4.1.1.-
   3-Octaprenyl-4-hydroxybenzoate + H+ -> 2-Octaprenylphenol + CO2  (cytosol)
   Genes: 1158543.3.408_6.peg

19. 2-Octaprenylphenol hydroxylase (anaerobic) (OPHHX3)
   2-Octaprenylphenol + 2 ATP + 3 H2O + NAD+ -> 2-Octaprenyl-6-hydroxyphenol + 2 ADP + 3 H+ + NADH + 2 phosphate  (cytosol)

Genes: 1158543.3.760.peg, 1158543.3.408_6.peg